# Carotenoid biosynthesis - Prochlorococcus marinus MIT 9312
KEGG pathway pmi00906
Organism: Prochlorococcus marinus MIT 9312 (Prokaryotes > Bacteria > Cyanobacteriota > Prochlorococcus)
The steps and any description are KEGG's general ones. This genome's genes are matched to them by orthology.
Class: Metabolism > Metabolism of terpenoids and polyketides

Lycopene biosynthesis, geranylgeranyl-PP => lycopene (module M00097, complete in this genome):
1. Geranylgeranyl diphosphate => Prephytoene diphosphate. 2 Geranylgeranyl diphosphate <=> Diphosphate + Prephytoene diphosphate (R02065, EC 2.5.1.32). Catalysed by 15-cis-phytoene synthase: PMT9312_0145.
2. Prephytoene diphosphate => 15-cis-Phytoene. Prephytoene diphosphate <=> Diphosphate + 15-cis-Phytoene (R04218, EC 2.5.1.32). Catalysed by 15-cis-phytoene synthase: PMT9312_0145.
3. 15-cis-Phytoene => 15,9'-dicis-Phytofluene. 15-cis-Phytoene + Plastoquinone <=> 15,9'-dicis-Phytofluene + Plastoquinol (R09653, EC 1.3.5.5). Catalysed by 15-cis-phytoene desaturase: PMT9312_0146.
4. 15,9'-dicis-Phytofluene => 9,15,9'-tricis-zeta-Carotene. 15,9'-dicis-Phytofluene + Plastoquinone <=> 9,15,9'-tricis-zeta-Carotene + Plastoquinol (R09654, EC 1.3.5.5). Catalysed by 15-cis-phytoene desaturase: PMT9312_0146.
5. 9,15,9'-tricis-zeta-Carotene <=> 9,9'-dicis-zeta-Carotene (R09655, EC 5.2.1.12). Catalysed by zeta-carotene isomerase: PMT9312_0150.
6. 9,9'-dicis-zeta-Carotene => 7,9,9'-tricis-Neurosporene. 9,9'-dicis-zeta-Carotene + Quinone <=> 7,9,9'-tricis-Neurosporene + Hydroquinone (R09656, EC 1.3.5.6). Catalysed by zeta-carotene desaturase: PMT9312_0118.
7. 7,9,9'-tricis-Neurosporene => 7,9,7',9'-tetracis-Lycopene. 7,9,9'-tricis-Neurosporene + Quinone <=> 7,9,7',9'-tetracis-Lycopene + Hydroquinone (R09658, EC 1.3.5.6). Catalysed by zeta-carotene desaturase: PMT9312_0118.
8. 7,9,7',9'-tetracis-Lycopene <=> Lycopene (R07512, EC 5.2.1.13). Catalysed by prolycopene isomerase: PMT9312_1126.
9. From the product of step 2: 15-cis-Phytoene => all-trans-Phytofluene. Reaction R09692. No gene is listed for this step.
10. all-trans-Phytofluene => all-trans-zeta-Carotene. all-trans-Phytofluene + Acceptor <=> all-trans-zeta-Carotene + Reduced acceptor (R04787, EC 1.3.5.5). Catalysed by 15-cis-phytoene desaturase: PMT9312_0146.
11. all-trans-zeta-Carotene => all-trans-Neurosporene. all-trans-zeta-Carotene + Reduced acceptor + Oxygen <=> all-trans-Neurosporene + 2 H2O + Acceptor (R04798, EC 1.3.5.6). Catalysed by zeta-carotene desaturase: PMT9312_0118.
12. all-trans-Neurosporene => Lycopene. all-trans-Neurosporene + Reduced acceptor + Oxygen <=> Lycopene + Acceptor + 2 H2O (R04800, EC 1.3.5.6). Catalysed by zeta-carotene desaturase: PMT9312_0118.

Zeaxanthin biosynthesis, lycopene => beta-carotene => zeaxanthin (module M01045, complete in this genome):
1. Lycopene <=> gamma-Carotene (R05341, EC 5.5.1.19). Catalysed by lycopene beta-cyclase: PMT9312_0633, PMT9312_1075.
2. gamma-Carotene <=> beta-Carotene (R03824, EC 5.5.1.19). Catalysed by lycopene beta-cyclase: PMT9312_0633, PMT9312_1075.
3. beta-Carotene => beta-Cryptoxanthin. beta-Carotene + 2 Reduced ferredoxin + H+ + Oxygen <=> beta-Cryptoxanthin + 2 Oxidized ferredoxin + H2O (R07558, EC 1.14.13.-). Catalysed by beta-carotene hydroxylase: PMT9312_0238.
4. beta-Cryptoxanthin => Zeaxanthin. beta-Cryptoxanthin + 2 Reduced ferredoxin + H+ + Oxygen <=> Zeaxanthin + 2 Oxidized ferredoxin + H2O (R07559, EC 1.14.13.-). Catalysed by beta-carotene hydroxylase: PMT9312_0238.

Further reactions:
* delta-Carotene <=> alpha-Carotene (R06962, EC 5.5.1.19). Catalysed by lycopene beta-cyclase: PMT9312_0633, PMT9312_1075.
* Prephytoene diphosphate => 15-cis-Phytoene. Prephytoene diphosphate <=> all-trans-Phytoene + Diphosphate (R07270, EC 2.5.1.32). Catalysed by 15-cis-phytoene synthase: PMT9312_0145.
* 15-cis-Phytoene => all-trans-Phytofluene. all-trans-Phytoene + Acceptor <=> all-trans-Phytofluene + Reduced acceptor (R04786, EC 1.3.5.5). Catalysed by 15-cis-phytoene desaturase: PMT9312_0146.
* all-trans-Neurosporene <=> beta-Zeacarotene (R04801, EC 5.5.1.19). Catalysed by lycopene beta-cyclase: PMT9312_0633, PMT9312_1075.
* beta-Zeacarotene <=> 7,8-Dihydro-beta-carotene (R07856, EC 5.5.1.19). Catalysed by lycopene beta-cyclase: PMT9312_0633, PMT9312_1075.
* (2'S)-Deoxymyxol 2'-alpha-L-fucoside <=> (3R,2'S)-Myxol 2'-alpha-L-fucoside (R07556, EC 1.14.13.-). Catalysed by beta-carotene hydroxylase: PMT9312_0238.
* (2'S)-Deoxymyxol 2'-(2,4-di-O-methyl-alpha-L-fucoside) <=> (3R,2'S)-Myxol 2'-(2,4-di-O-methyl-alpha-L-fucoside) (R07554, EC 1.14.13.-). Catalysed by beta-carotene hydroxylase: PMT9312_0238.
* Echinenone => 3'-Hydroxyechinenone. Echinenone + 2 Reduced ferredoxin + H+ + Oxygen <=> 3'-Hydroxyechinenone + 2 Oxidized ferredoxin + H2O (R07561, EC 1.14.13.-). Catalysed by beta-carotene hydroxylase: PMT9312_0238.

Modules complete in this genome:
* Lycopene biosynthesis, geranylgeranyl-PP => lycopene (M00097)
* Zeaxanthin biosynthesis, lycopene => beta-carotene => zeaxanthin (M01045)
